Staphylococcus aureus subsp. aureus MSSA476 SEED model (ModelSEED/ProjectNotebooks): Glycerolipid and Glycerophospholipid Metabolism in Bacteria
Organism: Staphylococcus aureus subsp. aureus MSSA476
3 reactions and 7 genes.

1. Glycerol:NAD+ oxidoreductase, EC 1.1.1.1
   NAD + Glycerol <-> NADH + H+ + D-Glyceraldehyde  (cytosol)
   Genes: (peg.112) or (peg.566) or (peg.2240)

2. D-Glyceraldehyde:NAD+ oxidoreductase, EC 1.2.1.3
   H2O + NAD + D-Glyceraldehyde <-> NADH + 2 H+ + Glycerate  (cytosol)
   Genes: (peg.1828) or (peg.2002)

3. ATP:(R)-glycerate 3-phosphotransferase, EC 2.7.1.31
   ATP + Glycerate <-> ADP + 3-Phosphoglycerate  (cytosol)
   Genes: (peg.2302) or (peg.702)

Genes: peg.2302, peg.702, peg.1828, peg.2002, peg.112, peg.566, peg.2240